Vitamin B2 metabolism in Escherichia coli 2730450
Subsystem of AGORA2 Escherichia coli 2730450, a genome-scale metabolic model of Escherichia coli 2730450, version 2.01. It holds 15 reactions and 17 genes.

reaction | equation | compartment | EC | gene rule | PMID
DB4PS: 3,4-Dihydroxy-2-butanone-4-phosphate synthase | D-ribulose 5-phosphate(2-) => 3,4-dihydroxy-2-butanone 4-phosphate + Formate + proton | cytosol | 4.1.99.12 | 1116006.3.3584_6.peg | -
RBFSa: riboflavin synthase | 4-(1-D-Ribitylamino)-5-aminouracil + 3,4-dihydroxy-2-butanone 4-phosphate => 6,7-Dimethyl-8-(1-D-ribityl)lumazine + 2 Water + hydrogenphosphate | cytosol | 2.5.1.9 | 1116006.3.737_8.peg | -
RBFSb: riboflavin synthase | 2 6,7-Dimethyl-8-(1-D-ribityl)lumazine => 4-(1-D-Ribitylamino)-5-aminouracil + Riboflavin | cytosol | 2.5.1.9 | 1116006.3.2060_10.peg | -
RBF5PT: CTP:riboflavin 5-phosphotransferase | CTP + Riboflavin <=> CDP + FMN + proton | cytosol | - | WP_001300387.1 | -
FMNAT: FMN Adenylyltransferase | ATP + FMN + proton => Flavin adenine dinucleotide oxidized + Diphosphate | cytosol | 2.7.7.2 | 1116006.3.299_19_17.peg | -
FMNRx: FMN reductase | FMN + proton + Nicotinamide adenine dinucleotide - reduced => Reduced FMN + Nicotinamide adenine dinucleotide | cytosol | 1.5.1.29 | WP_001028083.1 or EC2730450_RS06600 | -
RBFK: Riboflavin Kinase | ATP + Riboflavin => ADP + FMN + proton | cytosol | 2.7.1.26 | 1116006.3.299_19_17.peg | -
DHPPDA2: diaminohydroxyphosphoribosylaminopryrimidine deaminase (25drapp) | 2,5-Diamino-6-(ribosylamino)-4-(3H)-pyrimidinone 5-phosphate + Water + proton => 5-Amino-6-(5-phosphoribosylamino)uracil + Ammonium | cytosol | 3.5.4.26 | 1116006.3.736_2_5.peg | -
APRAUR: 5-amino-6-(5-phosphoribosylamino)uracil reductase | 5-Amino-6-(5-phosphoribosylamino)uracil + proton + Nicotinamide adenine dinucleotide phosphate - reduced => 5-Amino-6-(5-phosphoribitylamino)uracil + Nicotinamide adenine dinucleotide phosphate | cytosol | 1.1.1.193 | 1116006.3.736_2_5.peg | -
PMDPHT: pyrimidine phosphatase | 5-Amino-6-(5-phosphoribitylamino)uracil + Water => 4-(1-D-Ribitylamino)-5-aminouracil + hydrogenphosphate | cytosol | 3.1.3.- | WP_001299673.1 | -
FERO: Ferroxidase | 4 Fe2+ + 4 proton + O2 => 4 Fe3+ + 2 Water | cytosol | 1.16.3.1 | EC2730450_RS05955 | -
GTPCII: GTP cyclohydrolase II | GTP + 3 Water => 2,5-Diamino-6-hydroxy-4-(5-phosphoribosylamino)-pyrimidine + Formate + 2 proton + Diphosphate | cytosol | 3.5.4.25 | 1116006.3.1670.peg | -
DHPPDA: diaminohydroxyphosphoribosylaminopyrimidine deaminase | 2,5-Diamino-6-hydroxy-4-(5-phosphoribosylamino)-pyrimidine + Water + proton => 5-Amino-6-(5-phosphoribosylamino)uracil + Ammonium | cytosol | 3.5.4.26 | EC2730450_RS03870 and EC2730450_RS03870 | -
GTPDPK: GTP diphosphokinase | ATP + GTP => AMP + Guanosine 3-diphosphate 5-triphosphate + proton | cytosol | 2.7.6.5 | EC2730450_RS16390 or EC2730450_RS21645 or WP_000226815.1 | -
NTD5_a: 5-Nucleotidase (dTMP) | Water + NMN => hydrogenphosphate + N-Ribosylnicotinamide | cytosol | 3.1.3.35, 3.1.3.5, 3.1.3.89 | EC2730450_RS04205 or EC2730450_RS23675 | -